One subsystem of blankName (QuantitativeBiology/ai-hackathon-humangem), a genome-scale metabolic model of Homo sapiens: 95 reactions and 69 genes.

1. MAR01532, EC 2.5.1.10
   dimethylallyl-PP + farnesyl-PP => PPi + trans,trans,cis-geranyl-geranyl-pp  (cytosol)
   Genes: GGPS1 or FDPS
   Evidence: PMID 9741684, 9054372

2. (2E,6E)-farnesyl-diphosphate:isopentenyl-diphosphate cistransferase (adding 10-55 isopentenyl units), EC 2.5.1.87
   16 isopentenyl-pPP + trans,trans,cis-geranyl-geranyl-pp => dehydrodolichol-diphosphate + 16 PPi  (cytosol)
   Genes: DHDDS

3. MAR07258
   dehydrodolichol-diphosphate + H2O => dehydrodolichol-phosphate + H+ + Pi  (cytosol)

4. MAR07259
   dehydrodolichol-phosphate + H2O => dehydrodolichol + Pi  (cytosol)

5. MAR07260
   dehydrodolichol + H+ + NADPH => dolichol + NADP+  (cytosol)

6. CTP:dolichol O-phosphotransferase, EC 2.7.1.108
   CTP + dolichol => CDP + dolichyl-phosphate + H+  (cytosol)
   Genes: DOLK

7. UDP-N-acetyl-D-glucosamine:dolichyl-phosphate N-acetyl-D-glucosamine phosphotransferase, EC 2.7.8.15
   dolichyl-phosphate + UDP-N-acetylglucosamine => N-acetyl-D-glucosaminyldiphosphodolichol + UMP  (cytosol)
   Genes: DPAGT1

8. MAR07265, EC 2.4.1.141
   N-acetyl-D-glucosaminyldiphosphodolichol + UDP-N-acetylglucosamine => H+ + N,N-chitobiosyldiphosphodolichol + UDP  (cytosol)
   Genes: ALG13 or ALG14

9. MAR07266, EC 2.4.1.142
   GDP-mannose + N,N-chitobiosyldiphosphodolichol => beta-D-mannosyldiacetylchitobiosyldiphosphodolichol + GDP + H+  (cytosol)
   Genes: ALG1

10. GDPmannose:glycolipid 1,3-alpha-D-mannosyltransferase, EC 2.4.1.132
   beta-D-mannosyldiacetylchitobiosyldiphosphodolichol + GDP-mannose => alpha-D-mannosyl-beta-D-mannosyl-diacetylchitobiosyldiphosphodolichol + GDP + H+  (cytosol)
   Genes: ALG2

11. GDP-D-mannose:D-Man-alpha-(1->3)-D-Man-beta-(1->4)-D-GlcNAc-beta-(1->4)-D-GlcNAc-diphosphodolichol alpha-6-mannosyltransferase, EC 2.4.1.257
   alpha-D-mannosyl-beta-D-mannosyl-diacetylchitobiosyldiphosphodolichol + GDP-mannose => G00005 + GDP + H+  (cytosol)
   Genes: ALG2

12. GDP-mannose:glycolipid 1,2-alpha-D-mannosyltransferase, EC 2.4.1.131
   G00005 + GDP-mannose => G10526 + GDP + H+  (cytosol)
   Genes: ALG11

13. GDP-mannose:glycolipid 1,2-alpha-D-mannosyltransferase, EC 2.4.1.131
   G10526 + GDP-mannose => G00006 + GDP + H+  (cytosol)
   Genes: ALG11

14. GDPmannose:dolichyl-phosphate O-beta-D-mannosyltransferase, EC 2.4.1.83
   dolichyl-phosphate + GDP-mannose => dolichyl-phosphate-D-mannose + GDP  (cytosol)
   Genes: (DPM1 and DPM2 and DPM3) or ALG12

15. UDPglucose:Dolichyl-Phosphate Beta-D-Glucosyltransferase (Liver), EC 2.4.1.117
   dolichyl-phosphate + UDP-glucose => UDP + dolichyl-D-glucosyl-phosphate  (cytosol)
   Genes: ALG5
   Evidence: PMID 8280060

16. Dolichyl Beta-D-Glucosyl Phosphate Flippase (Liver)
   dolichyl-D-glucosyl-phosphate [cytosol] => dolichyl-D-glucosyl-phosphate [endoplasmic reticulum]
   Evidence: PMID 12137737

17. dolichyl beta-D-glucosyl phosphate:D-Man-alpha-(1->2)-D-Man-alpha-(1->2)-D-Man-alpha-(1->3)-[D-Man-alpha-(1->2)-D-Man-alpha-(1->3)-[D-Man-alpha-(1->2)-D-Man-alpha-(1->6)]-D-Man-alpha-(1->6)]-D-Man-beta-(1->4)-D-GlcNAc-beta-(1->4)-D-GlcNAc-diphosphodolichol alpha-1,3-glucosyltransferase, EC 2.4.1.267
   dolichyl-D-glucosyl-phosphate + G00007 => dolichyl-phosphate + G10598 + H+  (endoplasmic reticulum)
   Genes: ALG6

18. MAR07261, EC 2.4.1.256
   dolichyl-phosphate + H2O => dolichol + Pi  (endoplasmic reticulum)
   Genes: ALG10

19. Dolichol Diffusion, Human (Uterus), EC 3.6.1.43
   dolichol [endoplasmic reticulum] <=> dolichol [cytosol]

20. UDPglucose:dolichyl-phosphate beta-D-glucosyltransferase, EC 2.4.1.117
   dolichyl-phosphate + UDP-glucose => dolichyl-D-glucosyl-phosphate + UDP  (endoplasmic reticulum)
   Genes: ALG5

21. dolichyl beta-D-glucosyl phosphate:D-Glc-alpha-(1->3)-D-Man-alpha-(1->2)-D-Man-alpha-(1->2)-D-Man-alpha-(1->3)-[D-Man-alpha-(1->2)-D-Man-alpha-(1->3)-[D-Man-alpha-(1->2)-D-Man-alpha-(1->6)]-D-Man-alpha-(1->6)]-D-Man-beta-(1->4)-D-GlcNAc-beta-(1->4)-D-GlcNAc-diphosphodolichol alpha-1,3-glucosyltransferase, EC 2.4.1.265
   dolichyl-D-glucosyl-phosphate + G10598 => dolichyl-phosphate + G10599 + H+  (endoplasmic reticulum)
   Genes: ALG8

22. dolichyl beta-D-glucosyl phosphate:D-Glc-alpha-(1->3)-D-Glc-alpha-(1->3)-D-Man-alpha-(1->2)-D-Man-alpha-(1->2)-D-Man-alpha-(1->3)-[D-Man-alpha-(1->2)-D-Man-alpha-(1->3)-[D-Man-alpha-(1->2)-D-Man-alpha-(1->6)]-D-Man-alpha-(1->6)]-D-Man-beta-(1->4)-D-GlcNAc-beta-(1->4)-D-GlcNAc-diphosphodolichol alpha-1,2-glucosyltransferase, EC 2.4.1.256
   dolichyl-D-glucosyl-phosphate + G10599 => (Glc)3 (GlcNAc)2 (Man)9 (PP-Dol)1 + dolichyl-phosphate + H+  (endoplasmic reticulum)
   Genes: ALG10 or ALG10B or ALG8

23. MAR07285, EC 2.4.99.18
   (Glc)3 (GlcNAc)2 (Man)9 (PP-Dol)1 + [protein]-L-asparagine => (alpha-D-Glucosyl)3-(alpha-D-mannosyl)8-beta-D-mannosyl-diacetylchitobiosyl-L-asparagine (protein) + dolichyl-diphosphate + H+  (endoplasmic reticulum)
   Genes: (RPN2 and DAD1 and STT3A and RPN1 and DDOST) or (TUSC3 and RPN2 and DAD1 and STT3B and RPN1 and DDOST)

24. MAR07286, EC 3.2.1.106
   (alpha-D-Glucosyl)3-(alpha-D-mannosyl)8-beta-D-mannosyl-diacetylchitobiosyl-L-asparagine (protein) + H2O => (alpha-D-Glucosyl)2-(alpha-D-mannosyl)8-beta-D-mannosyl-diacetylchitobiosyl-L-asparagine (protein) + glucose  (endoplasmic reticulum)
   Genes: MOGS

25. MAR07287, EC 3.2.1.84
   (alpha-D-Glucosyl)2-(alpha-D-mannosyl)8-beta-D-mannosyl-diacetylchitobiosyl-L-asparagine (protein) + H2O => (alpha-D-Glucosyl)-(alpha-D-mannosyl)8-beta-D-mannosyl-diacetylchitobiosyl-L-asparagine (protein) + glucose  (endoplasmic reticulum)
   Genes: GANAB

26. MAR07288
   (alpha-D-Glucosyl)-(alpha-D-mannosyl)8-beta-D-mannosyl-diacetylchitobiosyl-L-asparagine (protein) + H2O => glucosyl-(alpha-D-mannosyl)7-beta-D-mannosyl-diacetylchitobiosyl-L-asparagine, isoform C (protein) + mannose  (endoplasmic reticulum)

27. MAR07291, EC 3.2.1.113
   glucosyl-(alpha-D-mannosyl)7-beta-D-mannosyl-diacetylchitobiosyl-L-asparagine, isoform C (protein) + H2O => glucosyl-(alpha-D-mannosyl)6-beta-D-mannosyl-diacetylchitobiosyl-L-asparagine (protein) + mannose  (endoplasmic reticulum)
   Genes: MAN1A1 or MAN1C1 or MAN1B1 or MAN1A2

28. MAR07289, EC 3.2.1.113
   (alpha-D-Glucosyl)-(alpha-D-mannosyl)8-beta-D-mannosyl-diacetylchitobiosyl-L-asparagine (protein) + H2O => glucosyl-(alpha-D-mannosyl)7-beta-D-mannosyl-diacetylchitobiosyl-L-asparagine, isoform B (protein) + mannose  (endoplasmic reticulum)
   Genes: MAN1A1 or MAN1C1 or MAN1B1 or MAN1A2

29. MAR07292
   glucosyl-(alpha-D-mannosyl)7-beta-D-mannosyl-diacetylchitobiosyl-L-asparagine, isoform B (protein) + H2O => glucosyl-(alpha-D-mannosyl)6-beta-D-mannosyl-diacetylchitobiosyl-L-asparagine (protein) + mannose  (endoplasmic reticulum)

30. MAR07290
   (alpha-D-Glucosyl)-(alpha-D-mannosyl)8-beta-D-mannosyl-diacetylchitobiosyl-L-asparagine (protein) + H2O => (alpha-D-mannosyl)8-beta-D-mannosyl-diacetylchitobiosyl-L-asparagine (protein) + glucose  (endoplasmic reticulum)

31. MAR07293, EC 3.2.1.113
   (alpha-D-mannosyl)8-beta-D-mannosyl-diacetylchitobiosyl-L-asparagine (protein) + H2O => (alpha-D-mannosyl)7-beta-D-mannosyl-diacetylchitobiosyl-L-asparagine, isoform B (protein) + mannose  (endoplasmic reticulum)
   Genes: MAN1A1 or MAN1C1 or MAN1B1 or MAN1A2

32. Dolichyl-diphosphate phosphohydrolase
   dolichyl-diphosphate + H2O => dolichyl-phosphate + H+ + Pi  (endoplasmic reticulum)
   Genes: DOLPP1

33. MAR08692
   dolichyl-D-glucosyl-phosphate + H2O => dolichyl-phosphate + glucose + H+  (endoplasmic reticulum)

34. Dolichyl-diphosphate phosphohydrolase, EC 3.6.1.43
   dolichyl-diphosphate + H2O => dolichyl-phosphate + H+ + Pi  (cytosol)
   Genes: DOLPP1

35. MAR07274, EC 2.4.1.258
   dolichyl-phosphate-D-mannose + G00006 => dolichyl-phosphate + G10595 + H+  (endoplasmic reticulum)
   Genes: ALG3

36. MAR07275, EC 2.4.1.259
   dolichyl-phosphate-D-mannose + G10595 => dolichyl-phosphate + G10596 + H+  (endoplasmic reticulum)
   Genes: (DPM1 and DPM2 and DPM3) or ALG9

37. MAR07276, EC 2.4.1.260
   dolichyl-phosphate-D-mannose + G10596 => dolichyl-phosphate + G10597 + H+  (endoplasmic reticulum)
   Genes: ALG12 or ALG3

38. MAR07277, EC 2.4.1.261
   dolichyl-phosphate-D-mannose + G10597 => dolichyl-phosphate + G00007 + H+  (endoplasmic reticulum)
   Genes: ALG9

39. MAR07301
   (alpha-D-Glucosyl)3-(alpha-D-mannosyl)8-beta-D-mannosyl-diacetylchitobiosyl-L-asparagine (protein) + 4 H2O => (alpha-D-mannosyl)7-beta-D-mannosyl-diacetylchitobiosyl-L-asparagine, isoform A (protein) + 3 glucose + mannose  (Golgi apparatus)

40. MAR07310, EC 3.2.1.113
   (alpha-D-mannosyl)7-beta-D-mannosyl-diacetylchitobiosyl-L-asparagine, isoform A (protein) + H2O => (alpha-D-mannosyl)6-beta-D-mannosyl-diacetylchitobiosyl-L-asparagine (protein) (A) + mannose  (Golgi apparatus)
   Genes: MAN1A1 or MAN1C1 or MAN1B1 or MAN1A2

41. MAR07315, EC 3.2.1.113
   (alpha-D-mannosyl)6-beta-D-mannosyl-diacetylchitobiosyl-L-asparagine (protein) (A) + H2O => (alpha-D-mannosyl)5-beta-D-mannosyl-diacetylchitobiosyl-L-asparagine (protein) (C) + mannose  (Golgi apparatus)
   Genes: MAN1A1 or MAN1C1 or MAN1B1 or MAN1A2

42. MAR07320, EC 3.2.1.113
   (alpha-D-mannosyl)5-beta-D-mannosyl-diacetylchitobiosyl-L-asparagine (protein) (C) + H2O => (alpha-D-mannosyl)4-beta-D-mannosyl-diacetylchitobiosyl-L-asparagine (protein) + mannose  (Golgi apparatus)
   Genes: MAN1A1 or MAN1C1 or MAN1B1 or MAN1A2

43. MAR07323, EC 2.4.1.101
   (alpha-D-mannosyl)4-beta-D-mannosyl-diacetylchitobiosyl-L-asparagine (protein) + UDP-N-acetylglucosamine => H+ + nm4masn + UDP  (Golgi apparatus)
   Genes: MGAT1

44. MAR07324, EC 3.2.1.114
   2 H2O + nm4masn => 2 mannose + nm2masn  (Golgi apparatus)
   Genes: MAN2A1 or MAN2A2

45. MAR07325, EC 2.4.1.143
   nm2masn + UDP-N-acetylglucosamine => H+ + n2m2masn + UDP  (Golgi apparatus)
   Genes: MGAT2

46. MAR07326, EC 2.4.1.144
   n2m2masn + UDP-N-acetylglucosamine => H+ + n2m2nmasn + UDP  (Golgi apparatus)
   Genes: MGAT3

47. MAR07327, EC 2.4.1.145
   n2m2masn + UDP-N-acetylglucosamine => G00020 + H+ + UDP  (Golgi apparatus)
   Genes: MGAT4A or MGAT4B or MGAT4C

48. MAR07328, EC 2.4.1.155
   G00020 + UDP-N-acetylglucosamine => G00021 + H+ + UDP  (Golgi apparatus)
   Genes: MGAT5

49. MAR07329, EC 2.4.1.201
   G00021 + UDP-N-acetylglucosamine => G00022 + H+ + UDP  (Golgi apparatus)
   Genes: MGAT4C
   Evidence: PMID 10570912

50. MAR07332, EC 2.4.1.68
   GDP-L-fucose + n2m2masn => fn2m2masn + GDP + H+  (Golgi apparatus)
   Genes: FUT8

51. MAR07333, EC 2.4.1.38
   fn2m2masn + 2 UDP-galactose => 2 H+ + l2fn2m2masn + 2 UDP  (Golgi apparatus)
   Genes: B4GALT1 or B4GALT2 or B4GALT5 or B4GALT3

52. MAR07334, EC 2.4.99.1
   2 CMP-N-acetylneuraminate + l2fn2m2masn => 2 CMP + 2 H+ + PA6  (Golgi apparatus)
   Genes: ST6GAL1 or ST6GAL2

53. MAR08693, EC 2.4.1.145
   n2m2masn + UDP-N-acetylglucosamine => H+ + n3m2masn + UDP  (Golgi apparatus)
   Genes: MGAT4A or MGAT4B or MGAT4C

54. MAR08694, EC 2.4.1.155
   n3m2masn + UDP-N-acetylglucosamine => H+ + n4m2masn + UDP  (Golgi apparatus)
   Genes: MGAT5

55. MAR08695
   n4m2masn + UDP-N-acetylglucosamine => H+ + n5m2masn + UDP  (Golgi apparatus)

56. MAR07313, EC 3.2.1.113
   (alpha-D-mannosyl)7-beta-D-mannosyl-diacetylchitobiosyl-L-asparagine, isoform A (protein) + H2O => (alpha-D-mannosyl)6-beta-D-mannosyl-diacetylchitobiosyl-L-asparagine (protein) (C) + mannose  (Golgi apparatus)
   Genes: MAN1A1 or MAN1C1 or MAN1B1 or MAN1A2

57. MAR07319, EC 3.2.1.113
   (alpha-D-mannosyl)6-beta-D-mannosyl-diacetylchitobiosyl-L-asparagine (protein) (C) + H2O => (alpha-D-mannosyl)5-beta-D-mannosyl-diacetylchitobiosyl-L-asparagine (protein) (C) + mannose  (Golgi apparatus)
   Genes: MAN1A1 or MAN1C1 or MAN1B1 or MAN1A2

58. MAR07302
   (alpha-D-Glucosyl)2-(alpha-D-mannosyl)8-beta-D-mannosyl-diacetylchitobiosyl-L-asparagine (protein) + 3 H2O => (alpha-D-mannosyl)7-beta-D-mannosyl-diacetylchitobiosyl-L-asparagine, isoform A (protein) + 2 glucose + mannose  (Golgi apparatus)

59. MAR07303
   (alpha-D-Glucosyl)-(alpha-D-mannosyl)8-beta-D-mannosyl-diacetylchitobiosyl-L-asparagine (protein) + 2 H2O => (alpha-D-mannosyl)7-beta-D-mannosyl-diacetylchitobiosyl-L-asparagine, isoform A (protein) + glucose + mannose  (Golgi apparatus)

60. MAR07304
   glucosyl-(alpha-D-mannosyl)7-beta-D-mannosyl-diacetylchitobiosyl-L-asparagine, isoform C (protein) + 2 H2O => (alpha-D-mannosyl)6-beta-D-mannosyl-diacetylchitobiosyl-L-asparagine (protein) (C) + glucose + mannose  (Golgi apparatus)

61. MAR07305
   glucosyl-(alpha-D-mannosyl)7-beta-D-mannosyl-diacetylchitobiosyl-L-asparagine, isoform B (protein) + 2 H2O => (alpha-D-mannosyl)6-beta-D-mannosyl-diacetylchitobiosyl-L-asparagine (protein) (B2) + glucose + mannose  (Golgi apparatus)

62. MAR07317, EC 3.2.1.113
   (alpha-D-mannosyl)6-beta-D-mannosyl-diacetylchitobiosyl-L-asparagine (protein) (B2) + H2O => (alpha-D-mannosyl)5-beta-D-mannosyl-diacetylchitobiosyl-L-asparagine (protein) (B1) + mannose  (Golgi apparatus)
   Genes: MAN1A1 or MAN1C1 or MAN1B1 or MAN1A2

63. MAR07321, EC 3.2.1.113
   (alpha-D-mannosyl)5-beta-D-mannosyl-diacetylchitobiosyl-L-asparagine (protein) (B1) + H2O => (alpha-D-mannosyl)4-beta-D-mannosyl-diacetylchitobiosyl-L-asparagine (protein) + mannose  (Golgi apparatus)
   Genes: MAN1A1 or MAN1C1 or MAN1B1 or MAN1A2

64. MAR07318, EC 3.2.1.113
   (alpha-D-mannosyl)6-beta-D-mannosyl-diacetylchitobiosyl-L-asparagine (protein) (B2) + H2O => (alpha-D-mannosyl)5-beta-D-mannosyl-diacetylchitobiosyl-L-asparagine (protein) (B2) + mannose  (Golgi apparatus)
   Genes: MAN1A1 or MAN1C1 or MAN1B1 or MAN1A2

65. MAR07322, EC 3.2.1.113
   (alpha-D-mannosyl)5-beta-D-mannosyl-diacetylchitobiosyl-L-asparagine (protein) (B2) + H2O => (alpha-D-mannosyl)4-beta-D-mannosyl-diacetylchitobiosyl-L-asparagine (protein) + mannose  (Golgi apparatus)
   Genes: MAN1A1 or MAN1C1 or MAN1B1 or MAN1A2

66. MAR07306
   glucosyl-(alpha-D-mannosyl)6-beta-D-mannosyl-diacetylchitobiosyl-L-asparagine (protein) + 2 H2O => (alpha-D-mannosyl)5-beta-D-mannosyl-diacetylchitobiosyl-L-asparagine (protein) (B1) + glucose + mannose  (Golgi apparatus)

67. MAR07308, EC 3.2.1.113
   (alpha-D-mannosyl)8-beta-D-mannosyl-diacetylchitobiosyl-L-asparagine (protein) + H2O => (alpha-D-mannosyl)7-beta-D-mannosyl-diacetylchitobiosyl-L-asparagine, isoform A (protein) + mannose  (Golgi apparatus)
   Genes: MAN1A1 or MAN1C1 or MAN1B1 or MAN1A2

68. MAR07309, EC 3.2.1.113
   (alpha-D-mannosyl)8-beta-D-mannosyl-diacetylchitobiosyl-L-asparagine (protein) + H2O => (alpha-D-mannosyl)7-beta-D-mannosyl-diacetylchitobiosyl-L-asparagine, isoform C (protein) + mannose  (Golgi apparatus)
   Genes: MAN1A1 or MAN1C1 or MAN1B1 or MAN1A2

69. MAR07314, EC 3.2.1.113
   (alpha-D-mannosyl)7-beta-D-mannosyl-diacetylchitobiosyl-L-asparagine, isoform C (protein) + H2O => (alpha-D-mannosyl)6-beta-D-mannosyl-diacetylchitobiosyl-L-asparagine (protein) (C) + mannose  (Golgi apparatus)
   Genes: MAN1A1 or MAN1C1 or MAN1B1 or MAN1A2

70. MAR07311, EC 3.2.1.113
   (alpha-D-mannosyl)7-beta-D-mannosyl-diacetylchitobiosyl-L-asparagine, isoform B (protein) + H2O => (alpha-D-mannosyl)6-beta-D-mannosyl-diacetylchitobiosyl-L-asparagine (protein) (B1) + mannose  (Golgi apparatus)
   Genes: MAN1A1 or MAN1C1 or MAN1B1 or MAN1A2

71. MAR07316, EC 3.2.1.113
   (alpha-D-mannosyl)6-beta-D-mannosyl-diacetylchitobiosyl-L-asparagine (protein) (B1) + H2O => (alpha-D-mannosyl)5-beta-D-mannosyl-diacetylchitobiosyl-L-asparagine (protein) (B1) + mannose  (Golgi apparatus)
   Genes: MAN1A1 or MAN1C1 or MAN1B1 or MAN1A2

72. MAR07312, EC 3.2.1.113
   (alpha-D-mannosyl)7-beta-D-mannosyl-diacetylchitobiosyl-L-asparagine, isoform B (protein) + H2O => (alpha-D-mannosyl)6-beta-D-mannosyl-diacetylchitobiosyl-L-asparagine (protein) (B2) + mannose  (Golgi apparatus)
   Genes: MAN1A1 or MAN1C1 or MAN1B1 or MAN1A2

73. MAR07580, EC 3.2.1.51
   H2O + PA6 => 6-deoxy-L-galactose + de-Fuc form of PA6  (extracellular)
   Genes: FUCA2 or FUCA1

74. MAR07582, EC 3.2.1.51
   H2O + PA6 => 6-deoxy-L-galactose + de-Fuc form of PA6  (lysosome)
   Genes: FUCA2 or FUCA1

75. MAR07574, EC 3.5.1.26
   de-Fuc form of PA6 + H2O => [protein]-L-asparagine + de-Fuc form of PA6 (wo peptide linkage)  (lysosome)
   Genes: AGA

76. MAR07575, EC 3.2.1.96
   de-Fuc form of PA6 (wo peptide linkage) + H2O => de-Fuc, GlcNAc removed PA6 (wo peptide linkage) + N-acetylglucosamine  (lysosome)
   Genes: ENGASE

77. MAR07576, EC 3.4.16.5, 3.2.1.18, 3.2.1.23
   de-Fuc, GlcNAc removed PA6 (wo peptide linkage) + 2 H2O => l2n2m2mn + 2 N-acetylneuraminate  (lysosome)
   Genes: CTSA or NEU2 or NEU3 or GLB1 or NEU4 or NEU1

78. MAR07577, EC 3.1.6.4, 3.2.1.18, 3.2.1.23, 3.4.16.5
   2 H2O + l2n2m2mn => 2 galactose + n2m2mn  (lysosome)
   Genes: CTSA and GALNS and GLB1 and NEU1

79. MAR07578, EC 3.2.1.52
   2 H2O + n2m2mn => (alpha-D-mannosyl)2-beta-D-mannosyl-N-acetylglucosamine + 2 N-acetylglucosamine  (lysosome)
   Genes: HEXB or HEXD or HEXA

80. MAR07428, EC 3.2.1.24
   (alpha-D-mannosyl)2-beta-D-mannosyl-N-acetylglucosamine + 2 H2O => beta-1,4-mannose-N-acetylglucosamine + 2 mannose  (lysosome)
   Genes: MAN2B2 or MAN2B1 or MAN2C1

81. MAR07429, EC 3.2.1.25
   beta-1,4-mannose-N-acetylglucosamine + H2O => mannose + N-acetylglucosamine  (lysosome)
   Genes: MANBA

82. MAR07585, EC 3.5.1.26
   H2O + n2m2nmasn => [protein]-L-asparagine + n2m2nm  (lysosome)
   Genes: AGA

83. MAR07586
   H2O + n2m2nm => n2m2nmn + N-acetylglucosamine  (lysosome)
   Genes: ENGASE

84. MAR07587, EC 3.2.1.52
   3 H2O + n2m2nmn => (alpha-D-mannosyl)2-beta-D-mannosyl-N-acetylglucosamine + 3 N-acetylglucosamine  (lysosome)
   Genes: HEXB or HEXD or HEXA

85. Alpha-Mannosidase, EC 3.2.1.24
   2 H2O + (alpha-D-mannosyl)2-beta-D-mannosyl-N-acetylglucosamine => 2 mannose + beta-1,4-mannose-N-acetylglucosamine  (cytosol)
   Genes: MAN2C1

86. Endo-Beta-N-Acetylglucosaminidase, EC 3.2.1.96
   H2O + de-Fuc form of PA6 (wo peptide linkage) => N-acetylglucosamine + de-Fuc, GlcNAc removed PA6 (wo peptide linkage)  (cytosol)
   Genes: ENGASE
   Evidence: PMID 12114544

87. Sialidase, EC 3.2.1.18
   2 H2O + de-Fuc, GlcNAc removed PA6 (wo peptide linkage) => 2 N-acetylneuraminate + l2n2m2mn  (cytosol)
   Genes: NEU2 or NEU4
   Evidence: PMID 10191093

88. Endo-Beta-N-Acetylglucosaminidase, EC 3.2.1.96
   H2O + n2m2nm => N-acetylglucosamine + n2m2nmn  (cytosol)
   Genes: ENGASE
   Evidence: PMID 12114544

89. Endomannosidase (Glc1Man-Producing), Golgi Apparatus
   (alpha-D-Glucosyl)-(alpha-D-mannosyl)8-beta-D-mannosyl-diacetylchitobiosyl-L-asparagine (protein) + H2O => (alpha-D-mannosyl)7-beta-D-mannosyl-diacetylchitobiosyl-L-asparagine, isoform A (protein) + Glucose-1,3-Mannose Oligosaccharide  (Golgi apparatus)
   Evidence: PMID 11007802, 12770767

90. Endomannosidase (Glc2Man-Producing), Golgi Apparatus, EC 3.2.1.96
   (alpha-D-Glucosyl)2-(alpha-D-mannosyl)8-beta-D-mannosyl-diacetylchitobiosyl-L-asparagine (protein) + H2O => (alpha-D-mannosyl)7-beta-D-mannosyl-diacetylchitobiosyl-L-asparagine, isoform A (protein) + (2)[Glucose-1,3]-Mannose Oligosaccharide  (Golgi apparatus)
   Evidence: PMID 11007802, 12770767

91. Endomannosidase (Glc3Man-Producing), Golgi Apparatus, EC 3.2.1.96
   (alpha-D-Glucosyl)3-(alpha-D-mannosyl)8-beta-D-mannosyl-diacetylchitobiosyl-L-asparagine (protein) + H2O => (alpha-D-mannosyl)7-beta-D-mannosyl-diacetylchitobiosyl-L-asparagine, isoform A (protein) + Glucose-1,2-(2)[Glucose-1,3]-Mannose Oligosaccharide  (Golgi apparatus)
   Evidence: PMID 11007802, 12770767

92. Endomannosidase (M6Masnc-Producing), Golgi Apparatus, EC 3.2.1.96
   glucosyl-(alpha-D-mannosyl)7-beta-D-mannosyl-diacetylchitobiosyl-L-asparagine, isoform C (protein) + H2O => (alpha-D-mannosyl)6-beta-D-mannosyl-diacetylchitobiosyl-L-asparagine (protein) (C) + Glucose-1,3-Mannose Oligosaccharide  (Golgi apparatus)
   Evidence: PMID 11007802

93. Endomannosidase (M6Masnb2-Producing), Golgi Apparatus, EC 3.2.1.96
   glucosyl-(alpha-D-mannosyl)7-beta-D-mannosyl-diacetylchitobiosyl-L-asparagine, isoform B (protein) + H2O => (alpha-D-mannosyl)6-beta-D-mannosyl-diacetylchitobiosyl-L-asparagine (protein) (B2) + Glucose-1,3-Mannose Oligosaccharide  (Golgi apparatus)

94. Endomannosidase (M5Masnb1-Producing), Golgi Apparatus, EC 3.2.1.96
   glucosyl-(alpha-D-mannosyl)6-beta-D-mannosyl-diacetylchitobiosyl-L-asparagine (protein) + H2O => (alpha-D-mannosyl)5-beta-D-mannosyl-diacetylchitobiosyl-L-asparagine (protein) (B1) + Glucose-1,3-Mannose Oligosaccharide  (Golgi apparatus)

95. Farnesyltranstransferase (Trans, Trans, Cis-Geranylgeranyl Diphosphate-Generating), EC 6.3.2.17
   farnesyl-PP + isopentenyl-pPP => PPi + trans,trans,cis-geranyl-geranyl-pp  (cytosol)

Genes: GGPS1, FDPS, DHDDS, DOLPP1, ALG10, DOLK, DPAGT1, ALG13, ALG14, ALG1, ALG2, ALG11, DPM1, DPM2, DPM3, ALG12, ALG3, ALG9, ALG5, ALG6, ALG8, ALG10B, RPN2, DAD1, STT3A, RPN1, DDOST, TUSC3, STT3B, MOGS, GANAB, MAN1A1, MAN1C1, MAN1B1, MAN1A2, MGAT1, MAN2A1, MAN2A2, MGAT2, MGAT3, MGAT4A, MGAT4B, MGAT4C, MGAT5, FUT8, B4GALT1, B4GALT2, B4GALT5, B4GALT3, ST6GAL1, ST6GAL2, MAN2B2, MAN2B1, MAN2C1, MANBA, AGA, ENGASE, CTSA, NEU2, NEU3, GLB1, NEU4, NEU1, GALNS, HEXB, HEXD, HEXA, FUCA2, FUCA1

Subsystem: N-glycan metabolism